One subsystem of SRR9206468.asm1 (Gibbons-Lab/2021_microbiome_course_data), a genome-scale metabolic model of an organism or community that the file does not name: 104 reactions and 12 genes.
The model file names no subsystems; reactions are grouped by the subsystem or pathway that their identifiers have in BiGG, VMH, KEGG or MetaCyc, so a group may be only a fragment of its pathway.

1. 2-acyl-glycerophospho-ethanolamine acyltransferase (n-C14:0)
   2-Acyl-sn-glycero-3-phosphoethanolamine (n-C14:0) + ATP + Tetradecanoate (n-C14:0) → AMP + Phosphatidylethanolamine (ditetradecanoyl, n-C14:0) + Diphosphate  (cytosol)
   Genes: k141_69_25 or k141_90_15

2. 2-acyl-glycerophospho-ethanolamine acyltransferase (n-C16:0), EC 2.3.1.40
   2-Acyl-sn-glycero-3-phosphoethanolamine (n-C16:0) + ATP + Hexadecanoate (n-C16:0) → AMP + Phosphatidylethanolamine (dihexadecanoyl, n-C16:0) + Diphosphate  (cytosol)
   Genes: k141_69_25 or k141_90_15

3. 2-acyl-glycerophospho-ethanolamine acyltransferase (n-C18:0), EC 2.3.1.40
   2-Acyl-sn-glycero-3-phosphoethanolamine (n-C18:0) + ATP + Octadecanoate (n-C18:0) → AMP + Phosphatidylethanolamine (dioctadecanoyl, n-C18:0) + Diphosphate  (cytosol)
   Genes: k141_69_25 or k141_90_15

4. 2-acyl-glycerophospho-ethanolamine acyltransferase (n-C18:1)
   2-Acyl-sn-glycero-3-phosphoethanolamine (n-C18:1) + ATP + Octadecenoate (n-C18:1) → AMP + Phosphatidylethanolamine (dioctadec-11-enoyl, n-C18:1) + Diphosphate  (cytosol)
   Genes: k141_69_25 or k141_90_15

5. 2-acyl-glycerophospho-glycerol acyltransferase (n-C16:0)
   2-Acyl-sn-glycero-3-phosphoglycerol (n-C16:0) + ATP + Hexadecanoate (n-C16:0) → AMP + Phosphatidylglycerol (dihexadecanoyl, n-C16:0) + Diphosphate  (cytosol)
   Genes: k141_69_25 or k141_90_15

6. Cardiolipin synthase (n-C16:0)
   2 Phosphatidylglycerol (dihexadecanoyl, n-C16:0) ⇌ Cardiolipin (tetrahexadecanoyl, n-C16:0) + Glycerol  (cytosol)
   Genes: k141_120_50

7. CLS
   CDP-1,2-dihexadecanoylglycerol + Phosphatidylglycerol (dihexadecanoyl, n-C16:0) ⇌ Cardiolipin (tetrahexadecanoyl, n-C16:0) + CMP + H+  (cytosol)

8. 2-acyl-glycerophospho-glycerol acyltransferase (n-C18:1)
   2-Acyl-sn-glycero-3-phosphoglycerol (n-C18:1) + ATP + Octadecenoate (n-C18:1) → AMP + Phosphatidylglycerol (dioctadec-11-enoyl, n-C18:1) + Diphosphate  (cytosol)
   Genes: k141_69_25 or k141_90_15

9. Acyl-(acyl carrier protein):phosphate acyltransferase (C12:0)
   Dodecanoyl-ACP (n-C12:0ACP) + H+ + Phosphate → Acyl carrier protein + Dodecanoly-phosphate (n-C12:0)  (cytosol)
   Genes: k141_94_87

10. Acylphosphatase (C12:0)
   Dodecanoly-phosphate (n-C12:0) + H2O → Dodecanoate (n-C12:0) + 2 H+ + Phosphate  (cytosol)

11. 2-acyl-glycerophospho-ethanolamine acyltransferase (n-C12:0)
   2-Acyl-sn-glycero-3-phosphoethanolamine (n-C12:0) + ATP + Dodecanoate (n-C12:0) → AMP + Phosphatidylethanolamine (didodecanoyl, n-C12:0) + Diphosphate  (cytosol)
   Genes: k141_69_25 or k141_90_15

12. 2-acyl-glycerophospho-glycerol acyltransferase (n-C12:0)
   2-Acyl-sn-glycero-3-phosphoglycerol (n-C12:0) + ATP + Dodecanoate (n-C12:0) → AMP + Phosphatidylglycerol (didodecanoyl, n-C12:0) + Diphosphate  (cytosol)
   Genes: k141_69_25 or k141_90_15

13. Acyl-(acyl carrier protein):phosphate acyltransferase (C14:1)
   H+ + Phosphate + Cis-tetradec-7-enoyl-[acyl-carrier protein] (n-C14:1) → Acyl carrier protein + Tetradecanoyl-phosphate (n-C14:1)  (cytosol)
   Genes: k141_94_87

14. Acylphosphatase (C14:1)
   H2O + Tetradecanoyl-phosphate (n-C14:1) → 2 H+ + Phosphate + Tetradecenoate (n-C14:1)  (cytosol)

15. 2-acyl-glycerophospho-ethanolamine acyltransferase (n-C14:1)
   2-Acyl-sn-glycero-3-phosphoethanolamine (n-C14:1) + ATP + Tetradecenoate (n-C14:1) → AMP + Phosphatidylethanolamine (ditetradec-7-enoyl, n-C14:1) + Diphosphate  (cytosol)
   Genes: k141_69_25 or k141_90_15

16. 2-acyl-glycerophospho-glycerol acyltransferase (n-C14:1)
   2-Acyl-sn-glycero-3-phosphoglycerol (n-C14:1) + ATP + Tetradecenoate (n-C14:1) → AMP + Phosphatidylglycerol (ditetradec-7-enoyl, n-C14:1) + Diphosphate  (cytosol)
   Genes: k141_69_25 or k141_90_15

17. Acyl-(acyl carrier protein):phosphate acyltransferase (C16:1)
   H+ + Cis-hexadec-9-enoyl-[acyl-carrier protein] (n-C16:1) + Phosphate → Acyl carrier protein + Hexadecanoyl-phosphate (n-C16:1)  (cytosol)
   Genes: k141_94_87

18. Acylphosphatase (C16:1)
   H2O + Hexadecanoyl-phosphate (n-C16:1) → 2 H+ + Hexadecenoate (n-C16:1) + Phosphate  (cytosol)

19. 2-acyl-glycerophospho-ethanolamine acyltransferase (n-C16:1)
   2-Acyl-sn-glycero-3-phosphoethanolamine (n-C16:1) + ATP + Hexadecenoate (n-C16:1) → AMP + Phosphatidylethanolamine (dihexadec-9enoyl, n-C16:1) + Diphosphate  (cytosol)
   Genes: k141_69_25 or k141_90_15

20. 2-acyl-glycerophospho-glycerol acyltransferase (n-C16:1)
   2-Acyl-sn-glycero-3-phosphoglycerol (n-C16:1) + ATP + Hexadecenoate (n-C16:1) → AMP + Phosphatidylglycerol (dihexadec-9-enoyl, n-C16:1) + Diphosphate  (cytosol)
   Genes: k141_69_25 or k141_90_15

21. Diacylglycerol kinase (n-C12:0)
   1,2-Diacyl-sn-glycerol (didodecanoyl, n-C12:0) + ATP → ADP + H+ + 1,2-didodecanoyl-sn-glycerol 3-phosphate  (cytosol)

22. CDP-diacylglycerol synthetase (n-C12:0), EC 2.7.7.41
   CTP + H+ + 1,2-didodecanoyl-sn-glycerol 3-phosphate → CDP-1,2-didodecanoylglycerol + Diphosphate  (cytosol)
   Genes: k141_103_63 or k141_124_4

23. Phosphatidylglycerol synthase (n-C12:0), EC 2.7.8.5
   CDP-1,2-didodecanoylglycerol + Glycerol 3-phosphate → CMP + H+ + Phosphatidylglycerophosphate (didodecanoyl, n-C12:0)  (cytosol)

24. Phosphatidylglycerol phosphate phosphatase (n-C14:0), EC 3.1.3.27
   H2O + Phosphatidylglycerophosphate (didodecanoyl, n-C12:0) → Phosphatidylglycerol (didodecanoyl, n-C12:0) + Phosphate  (cytosol)
   Genes: k141_15_61

25. Phosphatidylserine syntase (n-C12:0), EC 2.7.8.8
   CDP-1,2-didodecanoylglycerol + L-Serine → CMP + H+ + Phosphatidylserine (didodecanoyl, n-C12:0)  (cytosol)
   Genes: k141_89_19

26. Phosphatidylserine decarboxylase (n-C12:0), EC 4.1.1.65
   H+ + Phosphatidylserine (didodecanoyl, n-C12:0) → CO2 + Phosphatidylethanolamine (didodecanoyl, n-C12:0)  (cytosol)
   Genes: k141_89_20

27. Diacylglycerol kinase (n-C14:0)
   1,2-Diacyl-sn-glycerol (ditetradecanoyl, n-C14:0) + ATP → ADP + H+ + 1,2-ditetradecanoyl-sn-glycerol 3-phosphate  (cytosol)

28. CDP-diacylglycerol synthetase (n-C14:0), EC 2.7.7.41
   CTP + H+ + 1,2-ditetradecanoyl-sn-glycerol 3-phosphate → CDP-1,2-ditetradecanoylglycerol + Diphosphate  (cytosol)
   Genes: k141_103_63 or k141_124_4

29. Phosphatidylglycerol synthase (n-C14:0)
   CDP-1,2-ditetradecanoylglycerol + Glycerol 3-phosphate → CMP + H+ + Phosphatidylglycerophosphate (ditetradecanoyl, n-C14:0)  (cytosol)

30. Phosphatidylglycerol phosphate phosphatase (n-C14:0)
   H2O + Phosphatidylglycerophosphate (ditetradecanoyl, n-C14:0) → Phosphatidylglycerol (ditetradecanoyl, n-C14:0) + Phosphate  (cytosol)
   Genes: k141_15_61

31. Diacylglycerol kinase (n-C14:1)
   1,2-Diacyl-sn-glycerol (ditetradec-7-enoyl, n-C14:1) + ATP → ADP + H+ + 1,2-ditetradec-7-enoyl-sn-glycerol 3-phosphate  (cytosol)

32. CDP-diacylglycerol synthetase (n-C14:1), EC 2.7.7.41
   CTP + H+ + 1,2-ditetradec-7-enoyl-sn-glycerol 3-phosphate → CDP-1,2-ditetradec-7-enoylglycerol + Diphosphate  (cytosol)
   Genes: k141_103_63 or k141_124_4

33. Phosphatidylglycerol synthase (n-C14:1)
   CDP-1,2-ditetradec-7-enoylglycerol + Glycerol 3-phosphate → CMP + H+ + Phosphatidylglycerophosphate (ditetradec-7-enoyl, n-C14:1)  (cytosol)

34. Phosphatidylglycerol phosphate phosphatase (n-C14:1)
   H2O + Phosphatidylglycerophosphate (ditetradec-7-enoyl, n-C14:1) → Phosphatidylglycerol (ditetradec-7-enoyl, n-C14:1) + Phosphate  (cytosol)
   Genes: k141_15_61

35. Diacylglycerol kinase (n-C16:0), EC 2.7.1.107
   1,2-Diacyl-sn-glycerol (dihexadecanoyl, n-C16:0) + ATP → ADP + H+ + 1,2-dihexadecanoyl-sn-glycerol 3-phosphate  (cytosol)

36. CDP-diacylglycerol synthetase (n-C16:0), EC 2.7.7.41
   CTP + H+ + 1,2-dihexadecanoyl-sn-glycerol 3-phosphate → CDP-1,2-dihexadecanoylglycerol + Diphosphate  (cytosol)
   Genes: k141_103_63 or k141_124_4

37. Phosphatidylglycerol synthase (n-C16:0), EC 2.7.8.5
   CDP-1,2-dihexadecanoylglycerol + Glycerol 3-phosphate → CMP + H+ + Phosphatidylglycerophosphate (dihexadecanoyl, n-C16:0)  (cytosol)

38. Phosphatidylglycerol phosphate phosphatase (n-C16:0), EC 3.1.3.27
   H2O + Phosphatidylglycerophosphate (dihexadecanoyl, n-C16:0) → Phosphatidylglycerol (dihexadecanoyl, n-C16:0) + Phosphate  (cytosol)
   Genes: k141_15_61

39. Diacylglycerol kinase (n-C16:1)
   1,2-Diacyl-sn-glycerol (dihexadec-9-enoyl, n-C16:1) + ATP → ADP + H+ + 1,2-dihexadec-9-enoyl-sn-glycerol 3-phosphate  (cytosol)

40. CDP-diacylglycerol synthetase (n-C16:1), EC 2.7.7.41
   CTP + H+ + 1,2-dihexadec-9-enoyl-sn-glycerol 3-phosphate → CDP-1,2-dihexadec-9-enoylglycerol + Diphosphate  (cytosol)
   Genes: k141_103_63 or k141_124_4

41. Phosphatidylglycerol synthase (n-C16:1), EC 2.7.8.5
   CDP-1,2-dihexadec-9-enoylglycerol + Glycerol 3-phosphate → CMP + H+ + Phosphatidylglycerophosphate (dihexadec-9-enoyl, n-C16:1)  (cytosol)

42. Phosphatidylglycerol phosphate phosphatase (n-C16:1), EC 3.1.3.27
   H2O + Phosphatidylglycerophosphate (dihexadec-9-enoyl, n-C16:1) → Phosphatidylglycerol (dihexadec-9-enoyl, n-C16:1) + Phosphate  (cytosol)
   Genes: k141_15_61

43. Phosphatidylserine syntase (n-C16:1), EC 2.7.8.8
   CDP-1,2-dihexadec-9-enoylglycerol + L-Serine → CMP + H+ + Phosphatidylserine (dihexadec-9-enoyl, n-C16:1)  (cytosol)
   Genes: k141_89_19

44. Phosphatidylserine decarboxylase (n-C16:1), EC 4.1.1.65
   H+ + Phosphatidylserine (dihexadec-9-enoyl, n-C16:1) → CO2 + Phosphatidylethanolamine (dihexadec-9enoyl, n-C16:1)  (cytosol)
   Genes: k141_89_20

45. Diacylglycerol kinase (n-C18:0)
   1,2-Diacyl-sn-glycerol (dioctadecanoyl, n-C18:0) + ATP → ADP + H+ + 1,2-dioctadecanoyl-sn-glycerol 3-phosphate  (cytosol)

46. CDP-diacylglycerol synthetase (n-C18:0), EC 2.7.7.41
   CTP + H+ + 1,2-dioctadecanoyl-sn-glycerol 3-phosphate → CDP-1,2-dioctadecanoylglycerol + Diphosphate  (cytosol)
   Genes: k141_103_63 or k141_124_4

47. Phosphatidylglycerol synthase (n-C18:0), EC 2.7.8.5
   CDP-1,2-dioctadecanoylglycerol + Glycerol 3-phosphate → CMP + H+ + Phosphatidylglycerophosphate (dioctadecanoyl, n-C18:0)  (cytosol)

48. Phosphatidylglycerol phosphate phosphatase (n-C18:0), EC 3.1.3.27
   H2O + Phosphatidylglycerophosphate (dioctadecanoyl, n-C18:0) → Phosphatidylglycerol (dioctadecanoyl, n-C18:0) + Phosphate  (cytosol)
   Genes: k141_15_61

49. Diacylglycerol kinase (n-C18:1)
   1,2-Diacyl-sn-glycerol (dioctadec-11-enoyl, n-C18:1) + ATP → ADP + H+ + 1,2-dioctadec-11-enoyl-sn-glycerol 3-phosphate  (cytosol)

50. CDP-diacylglycerol synthetase (n-C18:1), EC 2.7.7.41
   CTP + H+ + 1,2-dioctadec-11-enoyl-sn-glycerol 3-phosphate → CDP-1,2-dioctadec-11-enoylglycerol + Diphosphate  (cytosol)
   Genes: k141_103_63 or k141_124_4

51. Phosphatidylglycerol synthase (n-C18:1), EC 2.7.8.5
   CDP-1,2-dioctadec-11-enoylglycerol + Glycerol 3-phosphate → CMP + H+ + Phosphatidylglycerophosphate (dioctadec-11-enoyl, n-C18:1)  (cytosol)

52. Phosphatidylglycerol phosphate phosphatase (n-C18:1), EC 3.1.3.27
   H2O + Phosphatidylglycerophosphate (dioctadec-11-enoyl, n-C18:1) → Phosphatidylglycerol (dioctadec-11-enoyl, n-C18:1) + Phosphate  (cytosol)
   Genes: k141_15_61

53. Glycerol 3 phosphate dehydrogenase  NAD, EC 1.1.1.8, 1.1.1.94
   Dihydroxyacetone phosphate + H+ + NADH ⇌ Glycerol 3-phosphate + NAD+  (cytosol)
   Genes: k141_69_48

54. Glycerol-3-phosphate acyltransferase (C12:0), EC 2.3.1.15
   Dodecanoyl-ACP (n-C12:0ACP) + Glycerol 3-phosphate → 1-dodecanoyl-sn-glycerol 3-phosphate + Acyl carrier protein  (cytosol)
   Genes: k141_94_87

55. 1-tetradecanoyl-sn-glycerol 3-phosphate O-acyltransferase (n-C12:0), EC 2.3.1.51
   1-dodecanoyl-sn-glycerol 3-phosphate + Dodecanoyl-ACP (n-C12:0ACP) → Acyl carrier protein + 1,2-didodecanoyl-sn-glycerol 3-phosphate  (cytosol)
   Genes: k141_112_36

56. Glycerol-3-phosphate acyltransferase (C14:1), EC 2.3.1.15
   Glycerol 3-phosphate + Cis-tetradec-7-enoyl-[acyl-carrier protein] (n-C14:1) → 1-tetradec-7-enoyl-sn-glycerol 3-phosphate + Acyl carrier protein  (cytosol)
   Genes: k141_94_87

57. 1-tetradec-7-enoyl-sn-glycerol 3-phosphate O-acyltransferase (n-C14:1), EC 2.3.1.51
   1-tetradec-7-enoyl-sn-glycerol 3-phosphate + Cis-tetradec-7-enoyl-[acyl-carrier protein] (n-C14:1) → Acyl carrier protein + 1,2-ditetradec-7-enoyl-sn-glycerol 3-phosphate  (cytosol)
   Genes: k141_112_36

58. Glycerol-3-phosphate acyltransferase (C16:1), EC 2.3.1.15
   Glycerol 3-phosphate + Cis-hexadec-9-enoyl-[acyl-carrier protein] (n-C16:1) → 1-hexadec-9-enoyl-sn-glycerol 3-phosphate + Acyl carrier protein  (cytosol)
   Genes: k141_94_87

59. 1-hexadec-7-enoyl-sn-glycerol 3-phosphate O-acyltransferase (n-C16:1), EC 2.3.1.51
   1-hexadec-9-enoyl-sn-glycerol 3-phosphate + Cis-hexadec-9-enoyl-[acyl-carrier protein] (n-C16:1) → Acyl carrier protein + 1,2-dihexadec-9-enoyl-sn-glycerol 3-phosphate  (cytosol)
   Genes: k141_112_36

60. Lysophospholipase L2 (2-acylglycerophosphotidate, n-C14:1), EC 3.1.1.5
   2-tetradec-7-enoyl-sn-glycerol 3-phosphate + H2O → Glycerol 3-phosphate + 2 H+ + Tetradecenoate (n-C14:1)  (cytosol)

61. Lysophospholipase L2 (2-acylglycerophosphoethanolamine, n-C16:1)
   2-Acyl-sn-glycero-3-phosphoethanolamine (n-C16:1) + H2O → Sn-Glycero-3-phosphoethanolamine + H+ + Hexadecenoate (n-C16:1)  (cytosol)

62. Glycerophosphodiester phosphodiesterase (Glycerophosphoethanolamine), EC 3.1.4.2, 3.1.4.46
   Sn-Glycero-3-phosphoethanolamine + H2O → Ethanolamine + Glycerol 3-phosphate + H+  (cytosol)

63. Phosphatidylglycerol phosphate phosphatase (periplasm, n-C14:0), EC 3.1.3.27
   H2O + Phosphatidylglycerophosphate (didodecanoyl, n-C12:0) → Phosphatidylglycerol (didodecanoyl, n-C12:0) + Phosphate  (periplasm)
   Genes: k141_15_61

64. Cardiolipin synthase (periplasmic, n-C12:0)
   2 Phosphatidylglycerol (didodecanoyl, n-C12:0) ⇌ Cardiolipin (tetradodecanoyl, n-C12:0) + Glycerol  (periplasm)
   Genes: k141_120_50 or k141_69_126

65. Cardiolipin hydrolase (periplasm, n-C12:0)
   Cardiolipin (tetradodecanoyl, n-C12:0) + H2O → H+ + 1,2-didodecanoyl-sn-glycerol 3-phosphate + Phosphatidylglycerol (didodecanoyl, n-C12:0)  (periplasm)

66. Phosphatidate phosphatase (periplasmic, n-C12:0)
   H2O + 1,2-didodecanoyl-sn-glycerol 3-phosphate → 1,2-Diacyl-sn-glycerol (didodecanoyl, n-C12:0) + Phosphate  (periplasm)

67. Phospholipase A1 (phosphatidylglycerol, n-C12:0) (periplasm)
   H2O + Phosphatidylglycerol (didodecanoyl, n-C12:0) → 2-Acyl-sn-glycero-3-phosphoglycerol (n-C12:0) + Dodecanoate (n-C12:0) + H+  (periplasm)

68. Cardiolipin synthase (periplasmic, n-C14:0)
   2 Phosphatidylglycerol (ditetradecanoyl, n-C14:0) ⇌ Cardiolipin (tetratetradecanoyl, n-C14:0) + Glycerol  (periplasm)
   Genes: k141_120_50 or k141_69_126

69. Cardiolipin hydrolase (periplasm, n-C14:0)
   Cardiolipin (tetratetradecanoyl, n-C14:0) + H2O → H+ + 1,2-ditetradecanoyl-sn-glycerol 3-phosphate + Phosphatidylglycerol (ditetradecanoyl, n-C14:0)  (periplasm)

70. Phosphatidate phosphatase (periplasmic, n-C14:0)
   H2O + 1,2-ditetradecanoyl-sn-glycerol 3-phosphate → 1,2-Diacyl-sn-glycerol (ditetradecanoyl, n-C14:0) + Phosphate  (periplasm)

71. Cardiolipin synthase (periplasmic, n-C14:1)
   2 Phosphatidylglycerol (ditetradec-7-enoyl, n-C14:1) ⇌ Cardiolipin (tetratetradec-7-enoyl, n-C14:1) + Glycerol  (periplasm)
   Genes: k141_120_50 or k141_69_126

72. Cardiolipin hydrolase (periplasm, n-C14:1)
   Cardiolipin (tetratetradec-7-enoyl, n-C14:1) + H2O → H+ + 1,2-ditetradec-7-enoyl-sn-glycerol 3-phosphate + Phosphatidylglycerol (ditetradec-7-enoyl, n-C14:1)  (periplasm)

73. Phosphatidate phosphatase (periplasmic, n-C14:1)
   H2O + 1,2-ditetradec-7-enoyl-sn-glycerol 3-phosphate → 1,2-Diacyl-sn-glycerol (ditetradec-7-enoyl, n-C14:1) + Phosphate  (periplasm)

74. Phospholipase A1 (phosphatidate, n-C14:1) (periplasm), EC 3.1.1.32
   H2O + 1,2-ditetradec-7-enoyl-sn-glycerol 3-phosphate → 2-tetradec-7-enoyl-sn-glycerol 3-phosphate + Tetradecenoate (n-C14:1)  (periplasm)

75. Phospholipase A1 (phosphatidylglycerol, n-C14:1) (periplasm)
   H2O + Phosphatidylglycerol (ditetradec-7-enoyl, n-C14:1) → 2-Acyl-sn-glycero-3-phosphoglycerol (n-C14:1) + H+ + Tetradecenoate (n-C14:1)  (periplasm)

76. Cardiolipin synthase (periplasmic, n-C16:0)
   2 Phosphatidylglycerol (dihexadecanoyl, n-C16:0) ⇌ Cardiolipin (tetrahexadecanoyl, n-C16:0) + Glycerol  (periplasm)
   Genes: k141_120_50 or k141_69_126

77. Cardiolipin hydrolase (periplasm, n-C16:0)
   Cardiolipin (tetrahexadecanoyl, n-C16:0) + H2O → H+ + 1,2-dihexadecanoyl-sn-glycerol 3-phosphate + Phosphatidylglycerol (dihexadecanoyl, n-C16:0)  (periplasm)

78. Phosphatidate phosphatase (periplasmic, n-C16:0), EC 3.1.3.4
   H2O + 1,2-dihexadecanoyl-sn-glycerol 3-phosphate → 1,2-Diacyl-sn-glycerol (dihexadecanoyl, n-C16:0) + Phosphate  (periplasm)

79. Phospholipase A1 (phosphatidylglycerol, n-C16:0) (periplasm)
   H2O + Phosphatidylglycerol (dihexadecanoyl, n-C16:0) → 2-Acyl-sn-glycero-3-phosphoglycerol (n-C16:0) + H+ + Hexadecanoate (n-C16:0)  (periplasm)

80. Cardiolipin synthase (periplasmic, n-C16:1)
   2 Phosphatidylglycerol (dihexadec-9-enoyl, n-C16:1) ⇌ Cardiolipin (tetrahexadec-9-enoyl, n-C16:1) + Glycerol  (periplasm)
   Genes: k141_120_50 or k141_69_126

81. Cardiolipin hydrolase (periplasm, n-C16:1)
   Cardiolipin (tetrahexadec-9-enoyl, n-C16:1) + H2O → H+ + 1,2-dihexadec-9-enoyl-sn-glycerol 3-phosphate + Phosphatidylglycerol (dihexadec-9-enoyl, n-C16:1)  (periplasm)

82. Phosphatidate phosphatase (periplasmic, n-C16:1)
   H2O + 1,2-dihexadec-9-enoyl-sn-glycerol 3-phosphate → 1,2-Diacyl-sn-glycerol (dihexadec-9-enoyl, n-C16:1) + Phosphate  (periplasm)

83. Phospholipase A1 (phosphatidylglycerol, n-C16:1) (periplasm)
   H2O + Phosphatidylglycerol (dihexadec-9-enoyl, n-C16:1) → 2-Acyl-sn-glycero-3-phosphoglycerol (n-C16:1) + H+ + Hexadecenoate (n-C16:1)  (periplasm)

84. Cardiolipin synthase (periplasmic, n-C18:0)
   2 Phosphatidylglycerol (dioctadecanoyl, n-C18:0) ⇌ Cardiolipin (tetraoctadecanoyl, n-C18:0) + Glycerol  (periplasm)
   Genes: k141_120_50 or k141_69_126

85. Cardiolipin hydrolase (periplasm, n-C18:0)
   Cardiolipin (tetraoctadecanoyl, n-C18:0) + H2O → H+ + 1,2-dioctadecanoyl-sn-glycerol 3-phosphate + Phosphatidylglycerol (dioctadecanoyl, n-C18:0)  (periplasm)

86. Phosphatidate phosphatase (periplasmic, n-C18:0)
   H2O + 1,2-dioctadecanoyl-sn-glycerol 3-phosphate → 1,2-Diacyl-sn-glycerol (dioctadecanoyl, n-C18:0) + Phosphate  (periplasm)

87. Cardiolipin synthase (periplasmic, n-C18:1)
   2 Phosphatidylglycerol (dioctadec-11-enoyl, n-C18:1) ⇌ Cardiolipin (tetraoctadec-11-enoyl, n-C18:1) + Glycerol  (periplasm)
   Genes: k141_120_50 or k141_69_126

88. Cardiolipin hydrolase (periplasm, n-C18:1)
   Cardiolipin (tetraoctadec-11-enoyl, n-C18:1) + H2O → H+ + 1,2-dioctadec-11-enoyl-sn-glycerol 3-phosphate + Phosphatidylglycerol (dioctadec-11-enoyl, n-C18:1)  (periplasm)

89. Phosphatidate phosphatase (periplasmic, n-C18:1)
   H2O + 1,2-dioctadec-11-enoyl-sn-glycerol 3-phosphate → 1,2-Diacyl-sn-glycerol (dioctadec-11-enoyl, n-C18:1) + Phosphate  (periplasm)

90. Phospholipase A1 (phosphatidylglycerol, n-C18:1) (periplasm)
   H2O + Phosphatidylglycerol (dioctadec-11-enoyl, n-C18:1) → 2-Acyl-sn-glycero-3-phosphoglycerol (n-C18:1) + H+ + Octadecenoate (n-C18:1)  (periplasm)

91. Phosphatidylglycerol phosphate phosphatase (periplasm, n-C14:0)
   H2O + Phosphatidylglycerophosphate (ditetradecanoyl, n-C14:0) → Phosphatidylglycerol (ditetradecanoyl, n-C14:0) + Phosphate  (periplasm)
   Genes: k141_15_61

92. Phosphatidylglycerol phosphate phosphatase (periplasm, n-C14:1)
   H2O + Phosphatidylglycerophosphate (ditetradec-7-enoyl, n-C14:1) → Phosphatidylglycerol (ditetradec-7-enoyl, n-C14:1) + Phosphate  (periplasm)
   Genes: k141_15_61

93. Phosphatidylglycerol phosphate phosphatase (periplasm, n-C16:0), EC 3.1.3.27
   H2O + Phosphatidylglycerophosphate (dihexadecanoyl, n-C16:0) → Phosphatidylglycerol (dihexadecanoyl, n-C16:0) + Phosphate  (periplasm)
   Genes: k141_15_61

94. Phosphatidylglycerol phosphate phosphatase (periplasm, n-C16:1), EC 3.1.3.27
   H2O + Phosphatidylglycerophosphate (dihexadec-9-enoyl, n-C16:1) → Phosphatidylglycerol (dihexadec-9-enoyl, n-C16:1) + Phosphate  (periplasm)
   Genes: k141_15_61

95. Phosphatidylglycerol phosphate phosphatase (periplasm, n-C18:0), EC 3.1.3.27
   H2O + Phosphatidylglycerophosphate (dioctadecanoyl, n-C18:0) → Phosphatidylglycerol (dioctadecanoyl, n-C18:0) + Phosphate  (periplasm)
   Genes: k141_15_61

96. Phosphatidylglycerol phosphate phosphatase (periplasm, n-C18:1), EC 3.1.3.27
   H2O + Phosphatidylglycerophosphate (dioctadec-11-enoyl, n-C18:1) → Phosphatidylglycerol (dioctadec-11-enoyl, n-C18:1) + Phosphate  (periplasm)
   Genes: k141_15_61

97. Phospholipase A1 (phosphatidylethanolamine, n-C12:0) (periplasm)
   H2O + Phosphatidylethanolamine (didodecanoyl, n-C12:0) → 2-Acyl-sn-glycero-3-phosphoethanolamine (n-C12:0) + Dodecanoate (n-C12:0) + H+  (periplasm)

98. Phospholipase A1 (phosphatidylethanolamine, n-C14:0) (periplasm)
   H2O + Phosphatidylethanolamine (ditetradecanoyl, n-C14:0) → 2-Acyl-sn-glycero-3-phosphoethanolamine (n-C14:0) + H+ + Tetradecanoate (n-C14:0)  (periplasm)

99. Phospholipase A1 (phosphatidylethanolamine, n-C14:1) (periplasm)
   H2O + Phosphatidylethanolamine (ditetradec-7-enoyl, n-C14:1) → 2-Acyl-sn-glycero-3-phosphoethanolamine (n-C14:1) + H+ + Tetradecenoate (n-C14:1)  (periplasm)

100. Phospholipase A1 (phosphatidylethanolamine, n-C16:1) (periplasm)
   H2O + Phosphatidylethanolamine (dihexadec-9enoyl, n-C16:1) → 2-Acyl-sn-glycero-3-phosphoethanolamine (n-C16:1) + H+ + Hexadecenoate (n-C16:1)  (periplasm)

101. Phospholipase A1 (phosphatidylethanolamine, n-C18:0) (periplasm), EC 3.1.1.32
   H2O + Phosphatidylethanolamine (dioctadecanoyl, n-C18:0) → 2-Acyl-sn-glycero-3-phosphoethanolamine (n-C18:0) + H+ + Octadecanoate (n-C18:0)  (periplasm)

102. Phospholipase A1 (phosphatidylethanolamine, n-C18:1) (periplasm)
   H2O + Phosphatidylethanolamine (dioctadec-11-enoyl, n-C18:1) → 2-Acyl-sn-glycero-3-phosphoethanolamine (n-C18:1) + H+ + Octadecenoate (n-C18:1)  (periplasm)

103. Phospholipase A2 (phosphatidylethanolamine, n-C12:0) (periplasm)
   H2O + Phosphatidylethanolamine (didodecanoyl, n-C12:0) → 1-Acyl-sn-glycero-3-phosphoethanolamine (n-C12:0) + Dodecanoate (n-C12:0) + H+  (periplasm)

104. Lysophospholipase L1 (2-acylglycerophosphoethanolamine, n-C12:0) (periplasm)
   1-Acyl-sn-glycero-3-phosphoethanolamine (n-C12:0) + H2O → Dodecanoate (n-C12:0) + Sn-Glycero-3-phosphoethanolamine + H+  (periplasm)

Genes: k141_69_25, k141_90_15, k141_94_87, k141_112_36, k141_120_50, k141_69_126, k141_103_63, k141_124_4, k141_69_48, k141_15_61, k141_89_20, k141_89_19

Subsystem: Glycerophospholipid metabolism